Alanine and aspartate metabolism in Acinetobacter baumannii strain 470.1575
Subsystem of iCN718 strain model 470.1575, a genome-scale metabolic model of Acinetobacter baumannii strain 470.1575. It holds 8 reactions and 10 genes.

- L-Alanine + ATP C10H12N5O13P3 + TRNA(Ala) ⇌ L-Alanyl-tRNA(Ala) + AMP C10H12N5O7P + Diphosphate in the cytosol. Alanyl-tRNA synthetase (EC 6.1.1.7), encoded by ABAYE2595.
- D-Aspartate ⇌ L-Aspartate in the cytosol. Aspartate racemase (EC 5.1.1.13), encoded by ABAYE1354.
- 2-Oxoglutarate + L-Aspartate ⇌ L-Glutamate + Oxaloacetate in the cytosol. Aspartate transaminase (EC 2.6.1.1), encoded by ABAYE0951.
- L-Aspartyl-tRNA(Asn) + ATP C10H12N5O13P3 + L-Glutamine + H2O ⇌ ADP C10H12N5O10P2 + L-Asparaginyl-tRNA(Asn) + L-Glutamate + H+ + Phosphate in the cytosol. Aspartyl-tRNA(Asn) amidotransferase (EC 6.3.5.6), encoded by gatB and ABAYE0698 and ABAYE0699.
- L-Aspartate + ATP C10H12N5O13P3 + TRNA(Asp) → AMP C10H12N5O7P + L-Aspartyl-tRNA(Asp) + Diphosphate in the cytosol. Aspartyl-tRNA synthetase (EC 6.1.1.12, 6.1.1.23), encoded by ABAYE0588.
- L-Aspartate + ATP C10H12N5O13P3 + L-Glutamine + H2O → AMP C10H12N5O7P + L-Asparagine + L-Glutamate + H+ + Diphosphate in the cytosol. Asparagine synthase (glutamine-hydrolysing) (EC 6.3.5.4), no gene assigned.
- L-Asparagine + H2O → L-Aspartate + Ammonium in the cytosol. L-asparaginase (EC 3.5.1.1, 3.5.1.38, 3.5.5.4), encoded by ABAYE3351 or ABAYE2188.
- L-Carnosine + H2O → Beta-Alanine + L-Histidine in the cytosol. Nalpha-(beta-alanyl)-L-histidine hydrolase IR, encoded by ABAYE1209.

Genes: ABAYE0951, ABAYE0588, ABAYE2595, ABAYE3351, ABAYE2188, ABAYE1354, gatB, ABAYE0698, ABAYE0699, ABAYE1209